One subsystem of Path2Models BMID000000141216, a genome-scale metabolic model of Sulfurimonas denitrificans (strain ATCC 33889 / DSM 1251): 34 reactions and 40 genes.
The model assigns no subsystems; reactions are grouped by the KEGG pathway of their KEGG reaction, so a group may be only a fragment of its pathway. Arrows are two-way because the pipeline did not curate directions.

1. acetyl-CoA:phosphate acetyltransferase, EC 2.3.1.8
   CoA + acetyl phosphate(2-) <=> acetyl-CoA(4-) + phosphate  (intracellular)
   Genes: Suden_0055 or MetaCyc_GH9P_56_MONOMER

2. pyruvate:ferredoxin 2-oxidoreductase (CoA-acetylating), EC 1.2.7.-, 1.2.7.1
   H(+) + CO(2) + reduced ferredoxin + acetyl-CoA(4-) <=> CoA + oxidized ferredoxin + pyruvate  (intracellular)
   Genes: Suden_0096 or Suden_0097 or Suden_0098 or Suden_0099

3. Pyruvate:carbon-dioxide ligase (ADP-forming), EC 6.4.1.1
   pyruvate + ATP + bicarbonate <=> H(+) + oxaloacetate + ADP + phosphate  (intracellular)
   Genes: Suden_0622 or Suden_1259 or Suden_1258 or Suden_1260 or MetaCyc_GH9P_1307_MONOMER or MetaCyc_GH9P_1308_MONOMER

4. ATP:oxaloacetate carboxy-lyase (transphosphorylating;phosphoenolpyruvate-forming), EC 4.1.1.49
   CO(2) + ADP + phosphoenolpyruvate <=> ATP + oxaloacetate  (intracellular)
   Genes: Suden_1696 or MetaCyc_GH9P_1749_MONOMER

5. (S)-malate:NAD+ oxidoreductase, EC 1.1.1.299, 1.1.1.37, 1.1.1.38
   H(+) + NADH(2-) + oxaloacetate <=> NAD(+) + (S)-malate  (intracellular)
   Genes: Suden_1048 or MetaCyc_GH9P_1090_MONOMER

6. (S)-malate hydro-lyase (fumarate-forming), EC 4.2.1.2
   H2O + fumarate(2-) <=> (S)-malate  (intracellular)
   Genes: Suden_1049 or MetaCyc_GH9P_1091_MONOMER

7. (S)-Malate:(acceptor) oxidoreductase, EC 1.1.5.4, 1.1.99.16
   H(+) + FAD + (S)-malate <=> H(+) + FADH2 + oxaloacetate  (intracellular)
   Genes: Suden_1506

8. oxaloacetate carboxy-lyase (pyruvate-forming), EC 1.1.1.38, 1.1.1.40, 4.1.1.-, 4.1.1.3
   H(+) + oxaloacetate <=> CO(2) + pyruvate  (intracellular)
   Genes: Suden_1258 or Suden_1260 or Suden_0622 or Suden_1259 or MetaCyc_GH9P_1307_MONOMER or MetaCyc_GH9P_1308_MONOMER or MetaCyc_GH9P_1306_MONOMER

9. pyruvate:thiamin diphosphate acetaldehydetransferase (decarboxylating), EC 1.2.4.1, 2.2.1.6, 4.1.1.1
   H(+) + H(+) + pyruvate + Thiamine diphosphate <=> CO(2) + 2-Hydroxyethyl-ThPP  (intracellular)
   Genes: Suden_1140 or Suden_1141 or Suden_0096 or Suden_0097 or Suden_0098 or Suden_0099

10. R03270, EC 1.2.4.1
   H(+) + [Dihydrolipoyllysine-residue acetyltransferase] S-acetyldihydrolipoyllysine + Thiamine diphosphate <=> 2-Hydroxyethyl-ThPP + Enzyme N6-(lipoyl)lysine  (intracellular)
   Genes: Suden_0096 or Suden_0097 or Suden_0098 or Suden_0099

11. enzyme N6-(dihydrolipoyl)lysine:NAD+ oxidoreductase, EC 1.8.1.4
   H(+) + NADH(2-) + Enzyme N6-(lipoyl)lysine <=> dihydrolipoylprotein + NAD(+)  (intracellular)
   Genes: Suden_1052 or Suden_1053 or Suden_1054 or Suden_1055 or Suden_0096 or Suden_0097 or Suden_0098 or Suden_0099

12. acetyl-CoA:enzyme N6-(dihydrolipoyl)lysine S-acetyltransferase, EC 2.3.1.12
   dihydrolipoylprotein + acetyl-CoA(4-) <=> CoA + [Dihydrolipoyllysine-residue acetyltransferase] S-acetyldihydrolipoyllysine  (intracellular)
   Genes: Suden_0096 or Suden_0097 or Suden_0098 or Suden_0099

13. (S)-malate:NAD+ oxidoreductase (decarboxylating), EC 1.1.1.38, 1.1.1.39, 1.1.1.40, 4.1.1.3
   NAD(+) + (S)-malate <=> NADH(2-) + CO(2) + pyruvate  (intracellular)

14. phosphate:oxaloacetate carboxy-lyase (adding phosphate;phosphoenolpyruvate-forming), EC 4.1.1.31
   H(+) + oxaloacetate + phosphate <=> CO(2) + H2O + phosphoenolpyruvate  (intracellular)
   Genes: Suden_1696

15. GTP:oxaloacetate carboxy-lyase (adding GTP;phosphoenolpyruvate-forming), EC 4.1.1.32
   H(+) + oxaloacetate + GTP <=> CO(2) + GDP(2-) + phosphoenolpyruvate  (intracellular)
   Genes: Suden_1696

16. ITP:oxaloacetate carboxy-lyase (adding ITP; phosphoenolpyruvate-forming), EC 4.1.1.32, 4.1.1.49
   H(+) + CO(2) + phosphoenolpyruvate + IDP <=> ITP(3-) + oxaloacetate  (intracellular)
   Genes: Suden_1696

17. (S)-malate:NADP+ oxidoreductase, EC 1.1.1.299, 1.1.1.82
   H(+) + oxaloacetate + NADPH <=> NADP(+) + (S)-malate  (intracellular)
   Genes: Suden_1048

18. (S)-Malate:NADP+ oxidoreductase(oxaloacetate-decarboxylating), EC 1.1.1.38, 1.1.1.39, 1.1.1.40, 4.1.1.3
   CO(2) + pyruvate + NADPH <=> NADP(+) + (S)-malate  (intracellular)

19. acetyl-CoA:glyoxylate C-acetyltransferase (thioester-hydrolysing, carboxymethyl-forming), EC 2.3.3.9, 4.1.3.2
   H2O + acetyl-CoA(4-) + glyoxylate <=> H(+) + CoA + (S)-malate  (intracellular)

20. ATP:pyruvate 2-O-phosphotransferase, EC 2.7.1.40
   pyruvate + ATP <=> H(+) + ADP + phosphoenolpyruvate  (intracellular)
   Genes: Suden_1775

21. ATP:pyruvate,water phosphotransferase, EC 2.7.9.2
   H2O + pyruvate + ATP <=> 2 H(+) + AMP + phosphoenolpyruvate + phosphate  (intracellular)

22. (R)-Lactate:NAD+ oxidoreductase, EC 1.1.1.28
   H(+) + NADH(2-) + pyruvate <=> (R)-lactate + NAD(+)  (intracellular)
   Genes: MetaCyc_GH9P_34_MONOMER

23. (S)-Lactate:NAD+ oxidoreductase, EC 1.1.1.27
   H(+) + NADH(2-) + pyruvate <=> (S)-lactate + NAD(+)  (intracellular)
   Genes: MetaCyc_GH9P_1090_MONOMER

24. Acetaldehyde:NAD+ oxidoreductase, EC 1.17.1.4, 1.2.1.18, 1.2.1.19, 1.2.1.21, 1.2.1.22, 1.2.1.24, 1.2.1.28, 1.2.1.3, 1.2.1.31, 1.2.1.32, 1.2.1.36, 1.2.1.39, 1.2.1.41, 1.2.1.46, 1.2.1.47, 1.2.1.48, 1.2.1.5, 1.2.1.69, 1.2.1.8, 1.5.1.12
   H2O + acetaldehyde + NAD(+) <=> 2 H(+) + NADH(2-) + acetate  (intracellular)
   Genes: MetaCyc_GH9P_1954_MONOMER

25. ATP:acetate phosphotransferase, EC 2.7.2.1, 2.7.2.15
   acetyl phosphate(2-) + ADP <=> acetate + ATP  (intracellular)
   Genes: Suden_0056 or MetaCyc_GH9P_57_MONOMER

26. ATP:acetate adenylyltransferase, EC 6.2.1.1
   H(+) + acetate + ATP <=> diphosphate(3-) + acetyl AMP  (intracellular)
   Genes: Suden_1451

27. acetyl adenylate:CoA acetyltransferase, EC 6.2.1.1
   H(+) + AMP + acetyl-CoA(4-) <=> CoA + acetyl AMP  (intracellular)
   Genes: Suden_1451

28. diphosphate:acetate phosphotransferase, EC 2.7.2.12
   acetyl phosphate(2-) + phosphate <=> diphosphate(3-) + acetate  (intracellular)
   Genes: Suden_0056

29. Acetate:CoA ligase (ADP-forming), EC 6.2.1.13
   CoA + acetate + ATP <=> acetyl-CoA(4-) + ADP + phosphate  (intracellular)
   Genes: Suden_1451

30. acetyl-CoA:3-methyl-2-oxobutanoate C-acetyltransferase (thioester-hydrolysing, carboxymethyl-forming), EC 2.3.3.13, 4.1.3.12
   H2O + acetyl-CoA(4-) + 3-methyl-2-oxobutanoate <=> H(+) + CoA + (2S)-2-isopropylmalate(2-)  (intracellular)
   Genes: Suden_0861 or Suden_1890 or MetaCyc_GH9P_1945_MONOMER

31. Acetyl-CoA:carbon-dioxide ligase (ADP-forming), EC 6.4.1.2
   H(+) + malonyl-CoA(5-) + ADP + phosphate <=> acetyl-CoA(4-) + ATP + bicarbonate  (intracellular)
   Genes: Suden_1174 or Suden_1608

32. Acetyl-CoA:formate C-acetyltransferase, EC 1.97.1.4, 2.3.1.54
   CoA + pyruvate <=> acetyl-CoA(4-) + formate  (intracellular)
   Genes: Suden_0096 or Suden_0097 or Suden_0098 or Suden_0099

33. acetaldehyde:NAD+ oxidoreductase (CoA-acetylating), EC 1.2.1.10
   H(+) + NADH(2-) + acetyl-CoA(4-) <=> CoA + acetaldehyde + NAD(+)  (intracellular)
   Genes: MetaCyc_GH9P_1954_MONOMER

34. Succinate:ubiquinone oxidoreductase, EC 1.3.5.1
   succinate(2-) + Ubiquinone <=> Ubiquinol + fumarate(2-)  (intracellular)
   Genes: Suden_1028 or Suden_1029 or Suden_1030

Genes: Suden_1696, MetaCyc_GH9P_1749_MONOMER, Suden_0096, Suden_0097, Suden_0098, Suden_0099, Suden_1049, MetaCyc_GH9P_1091_MONOMER, Suden_1048, MetaCyc_GH9P_1090_MONOMER, Suden_0622, Suden_1259, Suden_1258, Suden_1260, MetaCyc_GH9P_1307_MONOMER, MetaCyc_GH9P_1308_MONOMER, Suden_0861, Suden_1890, MetaCyc_GH9P_1945_MONOMER, Suden_0055, MetaCyc_GH9P_56_MONOMER, Suden_0056, MetaCyc_GH9P_57_MONOMER, MetaCyc_GH9P_1306_MONOMER, Suden_1506, Suden_1451, Suden_1174, Suden_1608, Suden_1140, Suden_1141, Suden_1775, Suden_1052, Suden_1053, Suden_1054, Suden_1055, Suden_1028, Suden_1029, Suden_1030, MetaCyc_GH9P_34_MONOMER, MetaCyc_GH9P_1954_MONOMER

Subsystem: Pyruvate metabolism